LF82 (PaulineGHG/aucomana): enterobactin biosynthesis
Organism: an organism or community that the file does not name
8 reactions and 8 genes.

- ATP + 2,3-dihydroxybenzoate + H+ → (2,3-dihydroxybenzoyl)adenylate + diphosphate in the cytosol. enterobactin synthetase, encoded by (LF82_304) or (LF82_0568) or (LF82_0567) or (LF82_0566) or (LF82_0564).
- (2,3-dihydroxybenzoyl)adenylate + a holo-[EntB aryl-carrier protein] → a 2,3-dihydroxybenzoyl-[EntB aryl-carrier protein] + AMP + H+ in the cytosol. enterobactin synthetase, encoded by (LF82_0564) or (LF82_0566) or (LF82_0568) or (LF82_0567) or (LF82_304).
- a 2,3-dihydroxybenzoyl-[EntB aryl-carrier protein] + a seryl-[EntF L-seryl-carrier protein] → a holo-[EntB aryl-carrier protein] + an N-(2,3-dihydroxybenzoyl)-seryl-[EntF L-seryl-carrier protein] + H+ in the cytosol. enterobactin synthetase, encoded by (LF82_0568) or (LF82_0566) or (LF82_304) or (LF82_0567) or (LF82_0564).
- 3 an N-(2,3-dihydroxybenzoyl)-seryl-[EntF L-seryl-carrier protein] → enterobactin + 3 a holo-[EntF L-seryl-carrier protein] in the cytosol. enterobactin synthetase, encoded by (LF82_304) or (LF82_0568) or (LF82_0567) or (LF82_0566) or (LF82_0564).
- a holo-[EntF L-seryl-carrier protein] + (L-seryl)adenylate → a seryl-[EntF L-seryl-carrier protein] + AMP + H+ in the cytosol. enterobactin synthetase, encoded by (LF82_0568) or (LF82_0566) or (LF82_304) or (LF82_0567) or (LF82_0564).
- an apo-[EntB aryl-carrier protein] + CoA → a holo-[EntB aryl-carrier protein] + adenosine 3',5'-bisphosphate + H+ in the cytosol. 4'-phosphopantetheinyl transferase entD, encoded by (LF82_0022) or (LF82_0566) or (LF82_0023) or (LF82_3378).
- L-serine + ATP + H+ → (L-seryl)adenylate + diphosphate in the cytosol. enterobactin synthetase, encoded by (LF82_304) or (LF82_0568) or (LF82_0567) or (LF82_0566) or (LF82_0564).
- an apo-[EntF L-seryl-carrier protein] + CoA → a holo-[EntF L-seryl-carrier protein] + adenosine 3',5'-bisphosphate + H+ in the cytosol. 4'-phosphopantetheinyl transferase entD, encoded by (LF82_0023) or (LF82_0022) or (LF82_0566) or (LF82_3378).